Organism: Mus musculus
Category: Metabolite Pathway / Metabolic

Description
A triglyceride (TG, triacylglycerol, TAG, or triacylglyceride) is an ester derived from glycerol and three fatty acids. Triglycerides are the main constituents of body fat in humans and other animals, as well as vegetable fat. They are also present in the blood to enable the bidirectional transference of adipose fat and blood glucose from the liver, and are a major component of human skin oils. (Wikipedia) De novo biosynthesis of triglycerides is also known as the phosphatidic acid pathway, and it is mainly associated with the liver and adipose tissue. All membrane-localized enzymes are coloured dark green in the image. First, dihydroxyacetone phosphate (or glycerone phosphate) from glycolysis is used by the cytosolic enzyme glycerol-3-phosphate dehydrogenase [NAD(+)] to synthesize sn-glycerol 3-phosphate. Second, the mitochondrial outer membrane enzyme glycerol-3-phosphate acyltransferase esterifies an acyl-group to the sn-1 position of sn-glycerol 3-phosphate to form 1-acyl-sn-glycerol 3-phosphate (lysophosphatidic acid or LPA). The next three steps are localized to the endoplasmic reticulum membrane. The enzyme 1-acyl-sn-glycerol-3-phosphate acyltransferase converts LPA into phosphatidic acid (1,2-diacyl-sn-glycerol 3-phosphate) by esterifying an acyl-group to the sn-2 position of the glycerol backbone. Next, magnesium-dependent phosphatidate phosphatase catalyzes the conversion of phosphatidic acid into diacylglycerol. Last, the enzyme diacylglycerol O-acyltransferase synthesizes triacylglycerol from diacylglycerol and a fatty acyl-CoA.

Reactions among these elements
1. Dihydroxyacetone phosphate + NADH => Glycerol 3-phosphate + NAD; enzyme: Glycerol-3-phosphate dehydrogenase [NAD(+)], cytoplasmic (Gpd1)
2. Meadoyl-CoA + Glycerol 3-phosphate => Coenzyme A + LysoPA(20:3(5Z,8Z,11Z)/0:0); enzyme: Glycerol-3-phosphate acyltransferase (Gpam)
3. LysoPA(20:3(5Z,8Z,11Z)/0:0) + Stearidonoyl-CoA => Coenzyme A + PA(20:3(5Z,8Z,11Z)/18:4(6Z,9Z,12Z,15Z)); enzyme: 1-Acyl-sn-glycerol-3-phosphate acyltransferase
4. PA(20:3(5Z,8Z,11Z)/18:4(6Z,9Z,12Z,15Z)) + Water => DG(20:3(5Z,8Z,11Z)/18:4(6Z,9Z,12Z,15Z)/0:0) + Phosphate; enzyme: Phosphatidate phosphatase
5. DG(20:3(5Z,8Z,11Z)/18:4(6Z,9Z,12Z,15Z)/0:0) + Dihomo-γ-Linolenoyl-CoA => TG(20:3(5Z,8Z,11Z)/18:4(6Z,9Z,12Z,15Z)/20:3(8Z,11Z,14Z)) + Coenzyme A; enzyme: Diacylglycerol O-acyltransferase

Proteins
Glycerol-3-phosphate dehydrogenase [NAD(+)], cytoplasmic (Gpd1, P13707); Glycerol-3-phosphate dehydrogenase [NAD(+)], cytoplasmic (Gpd1, Q5DTS5); Glycerol-3-phosphate acyltransferase; 1-acyl-sn-glycerol-3-phosphate acyltransferase

Genes in the diagram
Gpam, Agpat1, Lpin1, Dgat1

Metabolites
Coenzyme A; DG(20:3(5Z,8Z,11Z)/18:4(6Z,9Z,12Z,15Z)/0:0); Dihomo-γ-Linolenoyl-CoA; Dihydroxyacetone phosphate; Glycerol 3-phosphate; Hydrogen Ion; LysoPA(20:3(5Z,8Z,11Z)/0:0); Meadoyl-CoA; NAD; NADH; PA(20:3(5Z,8Z,11Z)/18:4(6Z,9Z,12Z,15Z)); Phosphate; Stearidonoyl-CoA; TG(20:3(5Z,8Z,11Z)/18:4(6Z,9Z,12Z,15Z)/20:3(8Z,11Z,14Z)); Water

References
PMID 3027100, PMID 3755721, PMID 3015943, PMID 1721057, PMID 16682971, PMID 16141072, PMID 9299423, PMID 14656967, PMID 15367102, PMID 11792863, PMID 11138012, PMID 9789033

Pathway: De Novo Triacylglycerol Biosynthesis TG(20:3(5Z,8Z,11Z)/18:4(6Z,9Z,12Z,15Z)/20:3(8Z,11Z,14Z)) (SMP0141288)